Histidine metabolism in Campylobacter coli
Subsystem of KBase model GCF_001483845.1, a genome-scale metabolic model of Campylobacter coli. It holds 10 reactions and 8 genes.
The model file names no subsystems; reactions are grouped by the subsystem or pathway that their identifiers have in BiGG, VMH, KEGG or MetaCyc, so a group may be only a fragment of its pathway.

1. 5-Amino-2-oxopentanoate:2-oxoglutarate aminotransferase, EC 2.6.1.9
   2-Oxoglutarate + L-histidinol-phosphate <-> L-Glutamate + imidazole acetol-phosphate  (cytosol)
   Genes: ATE51_RS08850

2. 1-(5-phospho-D-ribosyl)-ATP:diphosphate phospho-alpha-D-ribosyl-transferase, EC 2.4.2.17
   ATP + PRPP -> PPi + H+ + Phosphoribosyl-ATP  (cytosol)
   Genes: ATE51_RS00890

3. Phosphoribosyl-ATP pyrophosphohydrolase, EC 3.6.1.31
   H2O + Phosphoribosyl-ATP -> PPi + 2 H+ + Phosphoribosyl-AMP  (cytosol)
   Genes: ATE51_RS00860

4. 1-(5-phospho-D-ribosyl)-AMP 1,6-hydrolase, EC 3.5.4.19
   H2O + Phosphoribosyl-AMP <-> phosphoribosylformiminoaicar-phosphate  (cytosol)
   Genes: ATE51_RS00860

5. N-(5'-Phospho-D-ribosylformimino)-5-amino-1- (5''-phospho-D-ribosyl)-4-imidazolecarboxamide ketol-isomerase, EC 5.3.1.16
   H+ + phosphoribosylformiminoaicar-phosphate <-> phosphoribulosylformimino-AICAR-phosphate  (cytosol)
   Genes: ATE51_RS00870

6. Imidazole-glycerol-3-phosphate synthase, EC 2.4.2.-, 4.1.3.-, 4.3.2.10
   L-Glutamine + phosphoribulosylformimino-AICAR-phosphate -> L-Glutamate + 2 H+ + D-erythro-imidazol-glycerol-phosphate + AICAR  (cytosol)
   Genes: ATE51_RS00865 and ATE51_RS00875

7. D-erythro-1-(Imidazol-4-yl)glycerol 3-phosphate hydro-lyase, EC 4.2.1.19
   D-erythro-imidazol-glycerol-phosphate -> H2O + imidazole acetol-phosphate  (cytosol)
   Genes: ATE51_RS00880

8. L-Histidinol-phosphate phosphohydrolase, EC 3.1.3.15
   H2O + L-histidinol-phosphate -> Phosphate + L-Histidinol  (cytosol)
   Genes: ATE51_RS00880

9. L-Histidinol:NAD+ oxidoreductase, EC 1.1.1.23
   NAD + L-Histidinol <-> NADH + H+ + L-Histidinal  (cytosol)
   Genes: ATE51_RS00885

10. L-Histidinal:NAD+ oxidoreductase, EC 1.1.1.23
   H2O + NAD + L-Histidinal -> NADH + 2 H+ + L-Histidine  (cytosol)
   Genes: ATE51_RS00885